A KEGG organism pathway
Organism: Helicobacter pylori B38 (Prokaryotes > Bacteria > Campylobacterota > Helicobacter)
The steps and any description are KEGG's general ones. This genome's genes are matched to them by orthology.
Only part of this genome's gene assignments is listed here.

Genes:
ppk (HELPY_0443): polyphosphate kinase [K00937; EC 2.7.4.1]
pnp (HELPY_1189): polyribonucleotide nucleotidyltransferase [K00962; EC 2.7.7.8]
eno (HELPY_0158): Enolase (2-phosphoglycerate dehydratase) (2-phospho-D-glycerate hydro-lyase) [K01689; EC 4.2.1.11]
rho (HELPY_0826): transcription termination factor Rho [K03628]
dnaK (HELPY_0109): molecular chaperone DnaK [K04043]
groEL (HELPY_0008): chaperonin GroEL [K04077; EC 5.6.1.7]
deaD (HELPY_0252): ATP-dependent RNA helicase DeaD [K05592; EC 5.6.2.7]
rnr (HELPY_1224): ribonuclease R [K12573; EC 3.1.13.1]
rnjA (HELPY_1399): ribonuclease J [K12574; EC 3.1.-.-]

The pathway described above: RNA degradation - Helicobacter pylori B38
KEGG pathway hpb03018
Class: Genetic Information Processing > Folding, sorting and degradation
